A KEGG organism pathway
Organism: Pseudomonas savastanoi pv. savastanoi (Prokaryotes > Bacteria > other Gammaproteobacteria > Pseudomonas)
Projected from a reference pathway through KEGG orthologs, so not all of it need apply to this organism.
Only part of this genome's gene assignments is listed here.

[Genes]
- PSA3335_11020: phosphopyruvate hydratase [K01689; EC 4.2.1.11]

Name of this pathway: RNA degradation - Pseudomonas savastanoi pv. savastanoi
KEGG pathway psav03018
Class: Genetic Information Processing > Folding, sorting and degradation
